Degradation of aromatic compounds - Mesorhizobium sp. 8
KEGG pathway mesr01220
Organism: Mesorhizobium sp. 8 (Prokaryotes > Bacteria > Alphaproteobacteria > Mesorhizobium)
The steps and any description are KEGG's general ones. This genome's genes are matched to them by orthology.
Only part of this genome's gene assignments is listed here.
Class: Pathway map

[Reactions]
Catechol => 2-Hydroxymuconate semialdehyde. Catechol + Oxygen <=> 2-Hydroxymuconate semialdehyde (R00816, EC 1.13.11.2). Catalysed by catechol 2,3-dioxygenase: FGU64_00845.
4-Methylcatechol => 2-Hydroxy-5-methyl-cis,cis-muconic semialdehyde. 4-Methylcatechol + Oxygen <=> 2-Hydroxy-5-methyl-cis,cis-muconic semialdehyde (R05295, EC 1.13.11.2). Catalysed by catechol 2,3-dioxygenase: FGU64_00845.
trans-Cinnamate => cis-3-(3-Carboxyethenyl)-3,5-cyclohexadiene-1,2-diol. trans-Cinnamate + Oxygen + NADH + H+ <=> cis-3-(3-Carboxyethenyl)-3,5-cyclohexadiene-1,2-diol + NAD+ (R06783, EC 1.14.12.19). Catalysed by 3-phenylpropionate/trans-cinnamate dioxygenase ferredoxin reductase component: FGU64_10350, FGU64_16225; 3-phenylpropionate/trans-cinnamate dioxygenase ferredoxin component: FGU64_10345.
E-Phenylitaconyl-CoA => (2S)-[(R)-Hydroxy(phenyl)methyl]succinyl-CoA. E-Phenylitaconyl-CoA + H2O <=> (2S)-[(R)-Hydroxy(phenyl)methyl]succinyl-CoA (R05599, EC 4.2.1.180). Catalysed by (E)-benzylidenesuccinyl-CoA hydratase: FGU64_18225.
2-Hydroxy-5-carboxymethylmuconate semialdehyde => 5-Carboxymethyl-2-hydroxymuconate. 2-Hydroxy-5-carboxymethylmuconate semialdehyde + NAD+ + H2O <=> 5-Carboxymethyl-2-hydroxymuconate + NADH + H+ (R04418, EC 1.2.1.60). Catalysed by 5-carboxymethyl-2-hydroxymuconic-semialdehyde dehydrogenase: hpaE (FGU64_08650).
3,4-Dihydroxybenzoate => 3-Carboxy-cis,cis-muconate. 3,4-Dihydroxybenzoate + Oxygen <=> 3-Carboxy-cis,cis-muconate (R01631, EC 1.13.11.3). Catalysed by protocatechuate 3,4-dioxygenase, alpha subunit: pcaG (FGU64_20145); protocatechuate 3,4-dioxygenase, beta subunit: pcaH (FGU64_20140).
3-Carboxy-cis,cis-muconate => 2-Carboxy-2,5-dihydro-5-oxofuran-2-acetate. 2-Carboxy-2,5-dihydro-5-oxofuran-2-acetate <=> 3-Carboxy-cis,cis-muconate (R03307, EC 5.5.1.2). Catalysed by 3-carboxy-cis,cis-muconate cycloisomerase: FGU64_20150.
2-Carboxy-2,5-dihydro-5-oxofuran-2-acetate => 2-Oxo-2,3-dihydrofuran-5-acetate. 2-Carboxy-2,5-dihydro-5-oxofuran-2-acetate <=> 2-Oxo-2,3-dihydrofuran-5-acetate + CO2 (R03470, EC 4.1.1.44). Catalysed by 4-carboxymuconolactone decarboxylase: FGU64_06100, FGU64_15170, FGU64_18835, pcaC (FGU64_20135).
4-Hydroxybenzoate => 3,4-Dihydroxybenzoate. 4-Hydroxybenzoate + Oxygen + NADPH + H+ <=> 3,4-Dihydroxybenzoate + NADP+ + H2O (R01298, EC 1.14.13.2). Catalysed by p-hydroxybenzoate 3-monooxygenase: pobA (FGU64_20155).
2,3-Dihydroxytoluene => 2-Hydroxy-6-keto-2,4-heptadienoate. 2,3-Dihydroxytoluene + Oxygen <=> 2-Hydroxy-6-keto-2,4-heptadienoate (R04089, EC 1.13.11.2). Catalysed by catechol 2,3-dioxygenase: FGU64_00845.
epsilon-Caprolactone => 6-Hydroxyhexanoic acid. epsilon-Caprolactone + H2O <=> 6-Hydroxyhexanoic acid (R03751, EC 3.1.1.17). Catalysed by gluconolactonase: FGU64_18200.
3-Vinylcatechol => 2-Hydroxy-6-oxoocta-2,4,7-trienoate. 3-Vinylcatechol + Oxygen <=> 2-Hydroxy-6-oxoocta-2,4,7-trienoate (R05404, EC 1.13.11.2). Catalysed by catechol 2,3-dioxygenase: FGU64_00845.
Phenylpropanoate => cis-3-(Carboxy-ethyl)-3,5-cyclo-hexadiene-1,2-diol. Phenylpropanoate + Oxygen + NADH + H+ <=> cis-3-(Carboxy-ethyl)-3,5-cyclo-hexadiene-1,2-diol + NAD+ (R06782, EC 1.14.12.19). Catalysed by 3-phenylpropionate/trans-cinnamate dioxygenase ferredoxin reductase component: FGU64_10350, FGU64_16225; 3-phenylpropionate/trans-cinnamate dioxygenase ferredoxin component: FGU64_10345.
1-Hydroxymethylnaphthalene => 1-Naphthaldehyde. 1-Hydroxymethylnaphthalene + NAD+ <=> 1-Naphthaldehyde + NADH + H+ (R06917, EC 1.1.1.1). Catalysed by S-(hydroxymethyl)glutathione dehydrogenase / alcohol dehydrogenase: FGU64_02290.
(2-Naphthyl)methanol => 2-Naphthaldehyde. (2-Naphthyl)methanol + NAD+ <=> 2-Naphthaldehyde + NADH + H+ (R06927, EC 1.1.1.1). Catalysed by S-(hydroxymethyl)glutathione dehydrogenase / alcohol dehydrogenase: FGU64_02290.
